eciCW773-basic (HanhanXioyoge/ECOMAP): Alanine and Aspartate Metabolism
Organism: Corynebacterium glutamicum ATCC 13032
11 reactions and 7 genes.
The model file names no subsystems; reactions are grouped by the subsystem or pathway that their identifiers have in BiGG, VMH, KEGG or MetaCyc, so a group may be only a fragment of its pathway.

1. alanine racemase (ALAR), EC 5.1.1.1
   L-Alanine -> D-Alanine  (cytosol)
   Genes: Cgl0588

2. alanine racemase (reversible) (ALAR_REV), EC 5.1.1.1
   D-Alanine -> L-Alanine  (cytosol)
   Genes: Cgl0588

3. L-alanine transaminase (reversible) (ALATA_L_REV), EC 2.6.1.2
   2-Oxoglutarate + L-Alanine -> L-Glutamate + Pyruvate  (cytosol)
   Genes: Cgl2844

4. L-alanine transaminase (ALATA_L), EC 2.6.1.2
   L-Glutamate + Pyruvate -> 2-Oxoglutarate + L-Alanine  (cytosol)
   Genes: Cgl2844

5. aspartate transaminase (ASPTA), EC 2.6.1.1
   2-Oxoglutarate + L-Aspartate -> L-Glutamate + Oxaloacetate  (cytosol)
   Genes: Cgl0240

6. aspartate transaminase (reversible) (ASPTA_REV), EC 2.6.1.1
   L-Glutamate + Oxaloacetate -> 2-Oxoglutarate + L-Aspartate  (cytosol)
   Genes: Cgl0240

7. asparagine synthase (glutamine-hydrolysing) (ASNS1), EC 6.3.5.4
   L-Aspartate + ATP + L-Glutamine + H2O -> AMP + L-Asparagine + L-Glutamate + H+ + Diphosphate  (cytosol)
   Genes: Cgl2196

8. L-asparaginase (ASNN), EC 3.5.1.1
   L-Asparagine + H2O -> L-Aspartate + Ammonium  (cytosol)
   Genes: Cgl2143

9. asparagine synthetase (ASNS2), EC 6.3.1.1
   L-Aspartate + ATP + Ammonium -> AMP + L-Asparagine + H+ + Diphosphate  (cytosol)
   Genes: Cgl2196

10. L-aspartase (ASPT), EC 4.3.1.1
   L-Aspartate -> Fumarate + Ammonium  (cytosol)
   Genes: Cgl1503

11. D-Amino acid dehydrogenase (DAAD), EC 1.4.99.1
   D-Alanine + Flavin adenine dinucleotide oxidized + H2O -> Flavin adenine dinucleotide reduced + Ammonium + Pyruvate  (cytosol)
   Genes: Cgl3012